Metabolic pathways - Pseudodesulfovibrio portus (part 4 of 6)
KEGG pathway ppor01100
Organism: Pseudodesulfovibrio portus (Prokaryotes > Bacteria > Thermodesulfobacteriota > Pseudodesulfovibrio)
The steps and any description are KEGG's general ones. This genome's genes are matched to them by orthology.

CMP-Pse5Ac7Ac biosynthesis, UDP-GlcNAc => CMP-Pse5Ac7Ac (module M01007, partly present)
1. UDP-N-acetyl-alpha-D-glucosamine <=> UDP-2-acetamido-2,6-dideoxy-beta-L-arabino-hexos-4-ulose. UDP-N-acetyl-alpha-D-glucosamine <=> UDP-2-acetamido-2,6-dideoxy-beta-L-arabino-hexos-4-ulose + H2O (R09697, EC 4.2.1.115). Catalysed by UDP-N-acetylglucosamine 4,6-dehydratase: JCM14722_05410.
2. UDP-2-acetamido-2,6-dideoxy-beta-L-arabino-hexos-4-ulose <=> UDP-4-amino-4,6-dideoxy-N-acetyl-beta-L-altrosamine. Reaction R09825. No gene is listed for this step.
3. UDP-4-amino-4,6-dideoxy-N-acetyl-beta-L-altrosamine <=> UDP-2,4-bis(acetamido)-2,4,6-trideoxy-beta-L-altropyranose. Reaction R09842. No gene is listed for this step.
4. UDP-2,4-bis(acetamido)-2,4,6-trideoxy-beta-L-altropyranose <=> 2,4-Bis(acetamido)-2,4,6-trideoxy-beta-L-altropyranose. Reaction R09834. No gene is listed for this step.
5. 2,4-Bis(acetamido)-2,4,6-trideoxy-beta-L-altropyranose <=> Pseudaminic acid. 2,4-Bis(acetamido)-2,4,6-trideoxy-beta-L-altropyranose + Phosphoenolpyruvate + H2O <=> Pseudaminic acid + Orthophosphate (R09841, EC 2.5.1.97). Catalysed by pseudaminic acid synthase: spsE (JCM14722_05450).
6. Pseudaminic acid <=> CMP-pseudaminic acid. Pseudaminic acid + CTP <=> CMP-pseudaminic acid + Diphosphate (R09843, EC 2.7.7.81). Catalysed by pseudaminic acid cytidylyltransferase: rkpN (JCM14722_05430).

Serine biosynthesis, glycerate-3P => serine (module M00020, partly present)
1. 3-Phospho-D-glycerate <=> 3-Phosphonooxypyruvate. 3-Phospho-D-glycerate + NAD+ <=> 3-Phosphonooxypyruvate + NADH + H+ (R01513, EC 1.1.1.95). Catalysed by D-3-phosphoglycerate dehydrogenase / 2-oxoglutarate reductase: JCM14722_08510.
2. 3-Phosphonooxypyruvate <=> O-Phospho-L-serine. Reaction R04173. No gene is listed for this step.
3. O-Phospho-L-serine <=> L-Serine. O-Phospho-L-serine + H2O <=> L-Serine + Orthophosphate (R00582, EC 3.1.3.3). Catalysed by phosphoserine phosphatase: serB (JCM14722_14830).

Methionine degradation (module M00035, partly present)
1. L-Methionine <=> S-Adenosyl-L-methionine. Orthophosphate + Diphosphate + S-Adenosyl-L-methionine <=> ATP + L-Methionine + H2O (R00177, EC 2.5.1.6). Catalysed by S-adenosylmethionine synthetase: metK (JCM14722_26450).
2. S-Adenosyl-L-methionine <=> S-Adenosyl-L-homocysteine. Reaction R04858. No gene is listed for this step.
3. S-Adenosyl-L-homocysteine <=> L-Homocysteine. S-Adenosyl-L-homocysteine + H2O <=> Adenosine + L-Homocysteine (R00192, EC 3.13.2.1). Catalysed by adenosylhomocysteinase: ahcY (JCM14722_11040).
4. L-Serine + L-Homocysteine <=> L-Cystathionine. Reaction R01290. No gene is listed for this step.

Polyamine biosynthesis, arginine => agmatine => putrescine => spermidine (module M00133, partly present)
1. L-Arginine <=> Agmatine. L-Arginine <=> Agmatine + CO2 (R00566, EC 4.1.1.19). Catalysed by arginine decarboxylase: speA (JCM14722_30450).
2. Agmatine <=> Putrescine. Agmatine + H2O <=> Putrescine + Urea (R01157, EC 3.5.3.11). Catalysed by agmatinase: JCM14722_25990, JCM14722_30420.
3. New starting compound: S-Adenosyl-L-methionine <=> S-Adenosylmethioninamine. Reaction R00178. No gene is listed for this step.
4. S-Adenosylmethioninamine + Putrescine <=> Spermidine. Reaction R01920. No gene is listed for this step.

UDP-Glc biosynthesis, Glc => UDP-Glc (module M00549, partly present)
1. alpha-D-Glucose <=> alpha-D-Glucose 6-phosphate. Reaction R01786 or R02189. No gene is listed for this step.
2. alpha-D-Glucose 6-phosphate <=> D-Glucose 1-phosphate. D-Glucose 1-phosphate <=> alpha-D-Glucose 6-phosphate (R00959, EC 5.4.2.2). Catalysed by phosphomannomutase / phosphoglucomutase: JCM14722_30230.
3. D-Glucose 1-phosphate <=> UDP-glucose. UTP + D-Glucose 1-phosphate <=> Diphosphate + UDP-glucose (R00289, EC 2.7.7.9). Catalysed by UTP--glucose-1-phosphate uridylyltransferase: galU (JCM14722_06480), JCM14722_10170.

Glycogen degradation, glycogen => glucose-6P (module M00855, partly present)
1. Starch <=> D-Glucose 1-phosphate. Starch + Orthophosphate <=> Amylose + D-Glucose 1-phosphate (R02111, EC 2.4.1.1). Catalysed by glycogen phosphorylase/synthase: JCM14722_30360.
2. D-Glucose 1-phosphate <=> D-Glucose 6-phosphate (R08639, EC 5.4.2.2). Catalysed by phosphomannomutase / phosphoglucomutase: JCM14722_30230.

Guanine ribonucleotide degradation, GMP => Urate (module M00959, partly present)
1. GMP <=> Guanosine. GMP + H2O <=> Guanosine + Orthophosphate (R01227, EC 3.1.3.5). Catalysed by 5'/3'-nucleotidase: surE.
2. Guanosine <=> Guanine. Guanosine + Orthophosphate <=> Guanine + alpha-D-Ribose 1-phosphate (R02147, EC 2.4.2.1). Catalysed by purine-nucleoside phosphorylase: deoD; purine-nucleoside/S-methyl-5'-thioadenosine phosphorylase / adenosine deaminase: JCM14722_20590; purine/pyrimidine-nucleoside phosphorylase: JCM14722_24120.
3. Guanine <=> Xanthine. Reaction R01676. No gene is listed for this step.
4. Xanthine <=> Urate. Reaction R02103 or R02107. No gene is listed for this step.

GDP-DDmanHep biosynthesis, sedoheptulose-7P => GDP-DDmanHep (module M01028, partly present)
1. Sedoheptulose 7-phosphate <=> D-glycero-alpha-D-manno-Heptose 7-phosphate (R09769, EC 5.3.1.28). Catalysed by D-sedoheptulose 7-phosphate isomerase: gmhA.
2. D-glycero-alpha-D-manno-Heptose 7-phosphate <=> D-glycero-alpha-D-manno-Heptose 1,7-bisphosphate. Reaction R09770. No gene is listed for this step.
3. D-glycero-alpha-D-manno-Heptose 1,7-bisphosphate <=> D-glycero-alpha-D-manno-Heptose 1-phosphate. D-glycero-alpha-D-manno-Heptose 1,7-bisphosphate + H2O <=> D-glycero-alpha-D-manno-Heptose 1-phosphate + Orthophosphate (R09771, EC 3.1.3.83). Catalysed by D-glycero-D-manno-heptose 1,7-bisphosphate phosphatase: JCM14722_28090.
4. D-glycero-alpha-D-manno-Heptose 1-phosphate <=> GDP-D-glycero-alpha-D-manno-heptose. Reaction R09772. No gene is listed for this step.

UDP-GalNAcA biosynthesis, UDP-GlcNAc => UDP-GalNAcA (module M01036, partly present)
1. UDP-N-acetyl-alpha-D-glucosamine <=> UDP-N-acetyl-2-amino-2-deoxy-D-glucuronate. UDP-N-acetyl-alpha-D-glucosamine + 2 NAD+ + H2O <=> UDP-N-acetyl-2-amino-2-deoxy-D-glucuronate + 2 NADH + 2 H+ (R00421, EC 1.1.1.136). Catalysed by UDP-N-acetyl-D-glucosamine/UDP-N-acetyl-D-galactosamine dehydrogenase: JCM14722_13710.
2. UDP-N-acetyl-2-amino-2-deoxy-D-glucuronate <=> UDP-N-acetyl-D-galactosaminuronic acid. Reaction R08706. No gene is listed for this step.
3. From the substrate of step 1: UDP-N-acetyl-alpha-D-glucosamine <=> UDP-N-acetyl-D-galactosamine. Reaction R00418. No gene is listed for this step.
4. UDP-N-acetyl-D-galactosamine <=> UDP-N-acetyl-D-galactosaminuronic acid. UDP-N-acetyl-D-galactosamine + 2 NAD+ + H2O <=> UDP-N-acetyl-D-galactosaminuronic acid + 2 NADH + 2 H+ (R06894, EC 1.1.1.-). Catalysed by UDP-N-acetyl-D-glucosamine/UDP-N-acetyl-D-galactosamine dehydrogenase: JCM14722_13710.

Further reactions
- Acetoacetyl-[acp] <=> (3R)-3-Hydroxybutanoyl-[acyl-carrier protein]. (3R)-3-Hydroxybutanoyl-[acyl-carrier protein] + NADP+ <=> Acetoacetyl-[acp] + NADPH + H+ (R04533, EC 1.1.1.100). Catalysed by 3-oxoacyl-[acyl-carrier protein] reductase: fabG.
- (3R)-3-Hydroxybutanoyl-[acyl-carrier protein] <=> But-2-enoyl-[acyl-carrier protein]. (3R)-3-Hydroxybutanoyl-[acyl-carrier protein] <=> But-2-enoyl-[acyl-carrier protein] + H2O (R04428, EC 4.2.1.59). Catalysed by 3-hydroxyacyl-[acyl-carrier-protein] dehydratase: fabZ.
- Butyryl-[acp] + Malonyl-[acyl-carrier protein] <=> 3-Oxohexanoyl-[acp]. Butyryl-[acp] + Malonyl-[acyl-carrier protein] <=> 3-Oxohexanoyl-[acp] + CO2 + Acyl-carrier protein (R04952, EC 2.3.1.179). Catalysed by 3-oxoacyl-[acyl-carrier-protein] synthase II: fabF.
- 3-Oxohexanoyl-[acp] <=> (3R)-3-Hydroxyhexanoyl-[acyl-carrier protein]. (3R)-3-Hydroxyhexanoyl-[acyl-carrier protein] + NADP+ <=> 3-Oxohexanoyl-[acp] + NADPH + H+ (R04953, EC 1.1.1.100). Catalysed by 3-oxoacyl-[acyl-carrier protein] reductase: fabG.
- (3R)-3-Hydroxyhexanoyl-[acyl-carrier protein] <=> trans-Hex-2-enoyl-[acp]. (3R)-3-Hydroxyhexanoyl-[acyl-carrier protein] <=> trans-Hex-2-enoyl-[acp] + H2O (R04954, EC 4.2.1.59). Catalysed by 3-hydroxyacyl-[acyl-carrier-protein] dehydratase: fabZ.
- Hexanoyl-[acp] + Malonyl-[acyl-carrier protein] <=> 3-Oxooctanoyl-[acp]. Hexanoyl-[acp] + Malonyl-[acyl-carrier protein] <=> 3-Oxooctanoyl-[acp] + CO2 + Acyl-carrier protein (R04957, EC 2.3.1.179). Catalysed by 3-oxoacyl-[acyl-carrier-protein] synthase II: fabF.
- 3-Oxooctanoyl-[acp] <=> (3R)-3-Hydroxyoctanoyl-[acyl-carrier protein]. (3R)-3-Hydroxyoctanoyl-[acyl-carrier protein] + NADP+ <=> 3-Oxooctanoyl-[acp] + NADPH + H+ (R04536, EC 1.1.1.100). Catalysed by 3-oxoacyl-[acyl-carrier protein] reductase: fabG.
- (3R)-3-Hydroxyoctanoyl-[acyl-carrier protein] <=> trans-Oct-2-enoyl-[acp]. (3R)-3-Hydroxyoctanoyl-[acyl-carrier protein] <=> trans-Oct-2-enoyl-[acp] + H2O (R04537, EC 4.2.1.59). Catalysed by 3-hydroxyacyl-[acyl-carrier-protein] dehydratase: fabZ.
- Octanoyl-[acp] + Malonyl-[acyl-carrier protein] <=> 3-Oxodecanoyl-[acp]. Octanoyl-[acp] + Malonyl-[acyl-carrier protein] <=> 3-Oxodecanoyl-[acp] + CO2 + Acyl-carrier protein (R04960, EC 2.3.1.179). Catalysed by 3-oxoacyl-[acyl-carrier-protein] synthase II: fabF.
- 3-Oxodecanoyl-[acp] <=> (3R)-3-Hydroxydecanoyl-[acyl-carrier protein]. (3R)-3-Hydroxydecanoyl-[acyl-carrier protein] + NADP+ <=> 3-Oxodecanoyl-[acp] + NADPH (R04534, EC 1.1.1.100). Catalysed by 3-oxoacyl-[acyl-carrier protein] reductase: fabG.
- (3R)-3-Hydroxydecanoyl-[acyl-carrier protein] <=> trans-Dec-2-enoyl-[acp]. (3R)-3-Hydroxydecanoyl-[acyl-carrier protein] <=> trans-Dec-2-enoyl-[acp] + H2O (R04535, EC 4.2.1.59). Catalysed by 3-hydroxyacyl-[acyl-carrier-protein] dehydratase: fabZ.
- Decanoyl-[acp] + Malonyl-[acyl-carrier protein] <=> 3-Oxododecanoyl-[acp]. Decanoyl-[acp] + Malonyl-[acyl-carrier protein] <=> 3-Oxododecanoyl-[acp] + CO2 + Acyl-carrier protein (R04963, EC 2.3.1.179). Catalysed by 3-oxoacyl-[acyl-carrier-protein] synthase II: fabF.
- 3-Oxododecanoyl-[acp] <=> (3R)-3-Hydroxydodecanoyl-[acyl-carrier protein]. (3R)-3-Hydroxydodecanoyl-[acyl-carrier protein] + NADP+ <=> 3-Oxododecanoyl-[acp] + NADPH + H+ (R04964, EC 1.1.1.100). Catalysed by 3-oxoacyl-[acyl-carrier protein] reductase: fabG.
- (3R)-3-Hydroxydodecanoyl-[acyl-carrier protein] <=> trans-Dodec-2-enoyl-[acp]. (3R)-3-Hydroxydodecanoyl-[acyl-carrier protein] <=> trans-Dodec-2-enoyl-[acp] + H2O (R04965, EC 4.2.1.59). Catalysed by 3-hydroxyacyl-[acyl-carrier-protein] dehydratase: fabZ.
- Dodecanoyl-[acyl-carrier protein] + Malonyl-[acyl-carrier protein] <=> 3-Oxotetradecanoyl-[acp]. Dodecanoyl-[acyl-carrier protein] + Malonyl-[acyl-carrier protein] <=> 3-Oxotetradecanoyl-[acp] + CO2 + Acyl-carrier protein (R04726, EC 2.3.1.179). Catalysed by 3-oxoacyl-[acyl-carrier-protein] synthase II: fabF.
- 3-Oxotetradecanoyl-[acp] <=> (3R)-3-Hydroxytetradecanoyl-[acyl-carrier protein]. (3R)-3-Hydroxytetradecanoyl-[acyl-carrier protein] + NADP+ <=> 3-Oxotetradecanoyl-[acp] + NADPH + H+ (R04566, EC 1.1.1.100). Catalysed by 3-oxoacyl-[acyl-carrier protein] reductase: fabG.
- (3R)-3-Hydroxytetradecanoyl-[acyl-carrier protein] <=> trans-Tetradec-2-enoyl-[acp]. (3R)-3-Hydroxytetradecanoyl-[acyl-carrier protein] <=> trans-Tetradec-2-enoyl-[acp] + H2O (R04568, EC 4.2.1.59). Catalysed by 3-hydroxyacyl-[acyl-carrier-protein] dehydratase: fabZ.
- Tetradecanoyl-[acp] + Malonyl-[acyl-carrier protein] <=> 3-Oxohexadecanoyl-[acp]. Tetradecanoyl-[acp] + Malonyl-[acyl-carrier protein] <=> 3-Oxohexadecanoyl-[acp] + CO2 + Acyl-carrier protein (R04968, EC 2.3.1.179). Catalysed by 3-oxoacyl-[acyl-carrier-protein] synthase II: fabF.
- 3-Oxohexadecanoyl-[acp] <=> (3R)-3-Hydroxypalmitoyl-[acyl-carrier protein]. (3R)-3-Hydroxypalmitoyl-[acyl-carrier protein] + NADP+ <=> 3-Oxohexadecanoyl-[acp] + NADPH + H+ (R04543, EC 1.1.1.100). Catalysed by 3-oxoacyl-[acyl-carrier protein] reductase: fabG.
- (3R)-3-Hydroxypalmitoyl-[acyl-carrier protein] <=> trans-Hexadec-2-enoyl-[acp]. (3R)-3-Hydroxypalmitoyl-[acyl-carrier protein] <=> trans-Hexadec-2-enoyl-[acp] + H2O (R04544, EC 4.2.1.59). Catalysed by 3-hydroxyacyl-[acyl-carrier-protein] dehydratase: fabZ.
- 2-Hydroxymuconate <=> gamma-Oxalocrotonate (R03966, EC 5.3.2.6). Catalysed by 4-oxalocrotonate tautomerase: JCM14722_14640, JCM14722_25970.
- 2-Hydroxy-5-methyl-cis,cis-muconate <=> 2-Oxo-5-methyl-cis-muconate (R05389, EC 5.3.2.6). Catalysed by 4-oxalocrotonate tautomerase: JCM14722_14640, JCM14722_25970.
- 2-Oxoglutarate + Acetyl-CoA <=> (R)-2-Hydroxybutane-1,2,4-tricarboxylate. Acetyl-CoA + H2O + 2-Oxoglutarate <=> (R)-2-Hydroxybutane-1,2,4-tricarboxylate + CoA (R00271, EC 2.3.3.14). Catalysed by homocitrate synthase NifV: JCM14722_09850.
- 2-Oxoglutarate <=> L-Glutamate. L-Glutamate + NADP+ + H2O <=> 2-Oxoglutarate + Ammonia + NADPH + H+ (R00248, EC 1.4.1.13). Catalysed by glutamate synthase (NADPH) large chain: JCM14722_05110; glutamate synthase (NADPH) small chain: gltA_2 (JCM14722_20440).
- GTP <=> Formamidopyrimidine nucleoside triphosphate. GTP + H2O <=> Formamidopyrimidine nucleoside triphosphate (R00428, EC 3.5.4.16). Catalysed by GTP cyclohydrolase IB: JCM14722_29330.
- Formamidopyrimidine nucleoside triphosphate <=> 2,5-Diaminopyrimidine nucleoside triphosphate. Formamidopyrimidine nucleoside triphosphate + H2O <=> 2,5-Diaminopyrimidine nucleoside triphosphate + Formate (R05046, EC 3.5.4.16). Catalysed by GTP cyclohydrolase IB: JCM14722_29330.
- 2,5-Diaminopyrimidine nucleoside triphosphate <=> 2,5-Diamino-6-(5'-triphosphoryl-3',4'-trihydroxy-2'-oxopentyl)-amino-4-oxopyrimidine (R05048, EC 3.5.4.16). Catalysed by GTP cyclohydrolase IB: JCM14722_29330.
- 2,5-Diamino-6-(5'-triphosphoryl-3',4'-trihydroxy-2'-oxopentyl)-amino-4-oxopyrimidine <=> 7,8-Dihydroneopterin 3'-triphosphate. 7,8-Dihydroneopterin 3'-triphosphate + H2O <=> 2,5-Diamino-6-(5'-triphosphoryl-3',4'-trihydroxy-2'-oxopentyl)-amino-4-oxopyrimidine (R04639, EC 3.5.4.16). Catalysed by GTP cyclohydrolase IB: JCM14722_29330.
- 6-(Hydroxymethyl)-7,8-dihydropterin <=> 6-Hydroxymethyl-7,8-dihydropterin diphosphate. ATP + 6-(Hydroxymethyl)-7,8-dihydropterin <=> AMP + 6-Hydroxymethyl-7,8-dihydropterin diphosphate (R03503, EC 2.7.6.3). Catalysed by 2-amino-4-hydroxy-6-hydroxymethyldihydropteridine diphosphokinase: folK (JCM14722_02240).
- 6-(Hydroxymethyl)-7,8-dihydropterin <=> Dihydropteroate. 6-(Hydroxymethyl)-7,8-dihydropterin + 4-Aminobenzoate <=> Dihydropteroate + H2O (R03066, EC 2.5.1.15). Catalysed by dihydropteroate synthase: folP (JCM14722_06520).
- 6-Hydroxymethyl-7,8-dihydropterin diphosphate <=> Dihydropteroate. 6-Hydroxymethyl-7,8-dihydropterin diphosphate + 4-Aminobenzoate <=> Diphosphate + Dihydropteroate (R03067, EC 2.5.1.15). Catalysed by dihydropteroate synthase: folP.
- 5'-Methylthioadenosine <=> S-Methyl-5-thio-D-ribose 1-phosphate. 5'-Methylthioadenosine + Orthophosphate <=> Adenine + S-Methyl-5-thio-D-ribose 1-phosphate (R01402, EC 2.4.2.28). Catalysed by 5'-methylthioadenosine phosphorylase: JCM14722_02780; purine-nucleoside/S-methyl-5'-thioadenosine phosphorylase / adenosine deaminase: JCM14722_20590.
- S-Methyl-5-thio-D-ribose 1-phosphate <=> S-Methyl-5-thio-D-ribulose 1-phosphate (R04420, EC 5.3.1.23). Catalysed by methylthioribose-1-phosphate isomerase: mtnA (JCM14722_29700).
- trans-Anhydromevalonate 5-phosphate <=> Isopentenyl phosphate. trans-Anhydromevalonate 5-phosphate <=> Isopentenyl phosphate + CO2 (R12895, EC 4.1.1.126). Catalysed by flavin prenyltransferase: ubiX (JCM14722_06720).
- (S)-2-Hydroxyglutarate <=> 2-Oxoglutarate. (S)-2-Hydroxyglutarate + Quinone <=> 2-Oxoglutarate + Hydroquinone (R12217, EC 1.1.5.13). Catalysed by (S)-2-hydroxyglutarate dehydrogenase: JCM14722_31720.
- L-Lysine <=> D-Lysine (R00460, EC 5.1.1.10). Catalysed by amino-acid racemase: JCM14722_07880.
- L-2-Aminoadipate <=> 2-Oxoadipate. L-2-Aminoadipate + 2-Oxoglutarate <=> 2-Oxoadipate + L-Glutamate (R01939, EC 2.6.1.39). Catalysed by 2-aminoadipate transaminase: JCM14722_05800.
- Hydroxypyruvate <=> D-Glycerate. D-Glycerate + NAD+ <=> Hydroxypyruvate + NADH + H+ (R01388, EC 1.1.1.26). Catalysed by glyoxylate reductase: JCM14722_30630.
- D-Glycerate <=> 2-Phospho-D-glycerate. D-Glycerate + ATP <=> 2-Phospho-D-glycerate + ADP (R08572, EC 2.7.1.165). Catalysed by glycerate 2-kinase: JCM14722_30620.
- alpha-D-Glucose 6-phosphate <=> beta-D-Glucose 6-phosphate (R02739, EC 5.3.1.9). Catalysed by glucose-6-phosphate isomerase: pgi.
- L-Glutamate <=> L-Glutamyl-tRNA(Glu). tRNA(Glu) + L-Glutamate + ATP <=> L-Glutamyl-tRNA(Glu) + Diphosphate + AMP (R05578, EC 6.1.1.17). Catalysed by glutamyl-tRNA synthetase: gltX (JCM14722_12630).
- Glycolate + Oxygen <=> Glyoxylate + Hydrogen peroxide (R00475, EC 1.1.3.15). Catalysed by glycolate dehydrogenase FAD-linked subunit: glcD (JCM14722_07470), JCM14722_13830; glycolate dehydrogenase iron-sulfur subunit: JCM14722_07480.
- Glyoxylate + L-Glutamate <=> 2-Oxoglutarate + Glycine. Glycine + 2-Oxoglutarate <=> Glyoxylate + L-Glutamate (R00372, EC 2.6.1.-). Catalysed by 2-aminoadipate transaminase: JCM14722_05800.
- Glyoxylate <=> Glycine. L-Alanine + Glyoxylate <=> Pyruvate + Glycine (R00369, EC 2.6.1.-). Catalysed by 2-aminoadipate transaminase: JCM14722_05800.
- Uridine <=> alpha-D-Ribose 1-phosphate. Uridine + Orthophosphate <=> Uracil + alpha-D-Ribose 1-phosphate (R01876, EC 2.4.2.2). Catalysed by purine/pyrimidine-nucleoside phosphorylase: JCM14722_24120.
- Demethylmenaquinol <=> Menaquinol. Demethylmenaquinol + S-Adenosyl-L-methionine <=> Menaquinol + S-Adenosyl-L-homocysteine (R09736, EC 2.1.1.163). Catalysed by demethylmenaquinone methyltransferase / 2-methoxy-6-polyprenyl-1,4-benzoquinol methylase: ubiE (JCM14722_13730).
- 4-Hydroxybenzoate + all-trans-Polyprenyl diphosphate <=> 4-Hydroxy-3-polyprenylbenzoate. all-trans-Polyprenyl diphosphate + 4-Hydroxybenzoate <=> 4-Hydroxy-3-polyprenylbenzoate + Diphosphate (R05000, EC 2.5.1.39). Catalysed by 4-hydroxybenzoate polyprenyltransferase: JCM14722_19360.
- 4-Hydroxy-3-polyprenylbenzoate <=> 2-Polyprenylphenol. 2-Polyprenylphenol + CO2 <=> 4-Hydroxy-3-polyprenylbenzoate (R04985, EC 4.1.1.98). Catalysed by 4-hydroxy-3-polyprenylbenzoate decarboxylase: JCM14722_06700; flavin prenyltransferase: ubiX.
- 2-Methoxy-6-all-trans-polyprenyl-1,4-benzoquinol <=> 5-Methoxy-2-methyl-3-(all-trans-polyprenyl)benzene-1,4-diol. S-Adenosyl-L-methionine + 2-Methoxy-6-all-trans-polyprenyl-1,4-benzoquinol <=> S-Adenosyl-L-homocysteine + 5-Methoxy-2-methyl-3-(all-trans-polyprenyl)benzene-1,4-diol (R09737, EC 2.1.1.201). Catalysed by demethylmenaquinone methyltransferase / 2-methoxy-6-polyprenyl-1,4-benzoquinol methylase: ubiE.
- D-Xylulose <=> D-Xylulose 5-phosphate. ATP + D-Xylulose <=> ADP + D-Xylulose 5-phosphate (R01639, EC 2.7.1.17). Catalysed by xylulokinase: xylB (JCM14722_25260).
- Adenosyl cobyrinate a,c diamide <=> Adenosyl cobyrinate hexaamide. Adenosyl cobyrinate a,c diamide + 4 L-Glutamine + 4 ATP + 4 H2O <=> Adenosyl cobyrinate hexaamide + 4 L-Glutamate + 4 Orthophosphate + 4 ADP (R05225, EC 6.3.5.10). Catalysed by adenosylcobyric acid synthase: cobDQ (JCM14722_13240).
- Adenosyl cobyrinate hexaamide <=> Adenosyl cobinamide. ATP + Adenosyl cobyrinate hexaamide + (R)-1-Aminopropan-2-ol <=> ADP + Orthophosphate + Adenosyl cobinamide (R07302, EC 6.3.1.10). Catalysed by adenosylcobinamide-phosphate synthase: cobD (JCM14722_02690).
- Adenosyl cobyrinate hexaamide <=> Adenosyl cobinamide phosphate. Adenosyl cobyrinate hexaamide + D-1-Aminopropan-2-ol O-phosphate + ATP <=> Adenosyl cobinamide phosphate + ADP + Orthophosphate (R06529, EC 6.3.1.10). Catalysed by adenosylcobinamide-phosphate synthase: cobD.
- Dimethylbenzimidazole <=> N1-(5-Phospho-alpha-D-ribosyl)-5,6-dimethylbenzimidazole. Nicotinate D-ribonucleotide + Dimethylbenzimidazole <=> Nicotinate + N1-(5-Phospho-alpha-D-ribosyl)-5,6-dimethylbenzimidazole + H+ (R04148, EC 2.4.2.21). Catalysed by nicotinate-nucleotide--dimethylbenzimidazole phosphoribosyltransferase: cobT (JCM14722_13030).
- Phenylacetic acid <=> Phenylacetyl-CoA. ATP + Phenylacetic acid + CoA <=> AMP + Diphosphate + Phenylacetyl-CoA (R02539, EC 6.2.1.30). Catalysed by phenylacetate-CoA ligase: paaK-2 (JCM14722_00490), paaK-1 (JCM14722_26190).
- L-Leucine <=> 4-Methyl-2-oxopentanoate. L-Leucine + 2-Oxoglutarate <=> 4-Methyl-2-oxopentanoate + L-Glutamate (R01090, EC 2.6.1.42). Catalysed by branched-chain amino acid aminotransferase: ilvE, JCM14722_04650.
- Oxaloacetate <=> L-Aspartate. L-Aspartate + 2-Oxoglutarate <=> Oxaloacetate + L-Glutamate (R00355, EC 2.6.1.1). Catalysed by aspartate aminotransferase: aspB; aspartate aminotransferase: JCM14722_13380.
- CO2 <=> Formylmethanofuran. Formylmethanofuran + 2 Oxidized ferredoxin + H2O <=> Methanofuran + 2 Reduced ferredoxin + CO2 + 2 H+ (R03015, EC 1.2.7.12). Catalysed by formylmethanofuran dehydrogenase subunit E: JCM14722_10420, JCM14722_14910.
- Coenzyme M 7-mercaptoheptanoylthreonine-phosphate heterodisulfide <=> Coenzyme B + Coenzyme M. Coenzyme B + Coenzyme M + 2 Oxidized ferredoxin <=> Coenzyme M 7-mercaptoheptanoylthreonine-phosphate heterodisulfide + 2 Reduced ferredoxin + 2 H+ (R11931, EC 1.8.7.3). Catalysed by heterodisulfide reductase subunit A2: JCM14722_30740, JCM14722_30770, hdrA (JCM14722_31310); heterodisulfide reductase subunit B2: JCM14722_30790, hdrB (JCM14722_31300); heterodisulfide reductase subunit C2: JCM14722_30780, hdrC (JCM14722_31290).
- Coenzyme M 7-mercaptoheptanoylthreonine-phosphate heterodisulfide <=> Coenzyme B + Coenzyme M. Coenzyme B + Coenzyme M + 2 Coenzyme F420 + 2 Reduced ferredoxin + 2 H+ <=> Coenzyme M 7-mercaptoheptanoylthreonine-phosphate heterodisulfide + 2 Reduced coenzyme F420 + 2 Oxidized ferredoxin (R11928, EC 1.8.98.4). Catalysed by heterodisulfide reductase subunit A2: JCM14722_30740, JCM14722_30770, hdrA; heterodisulfide reductase subunit B2: JCM14722_30790, hdrB; heterodisulfide reductase subunit C2: JCM14722_30780, hdrC.
- Coenzyme M 7-mercaptoheptanoylthreonine-phosphate heterodisulfide <=> Coenzyme B + Coenzyme M. Coenzyme B + Coenzyme M + 2 Reduced ferredoxin + 2 H+ <=> Coenzyme M 7-mercaptoheptanoylthreonine-phosphate heterodisulfide + 2 Oxidized ferredoxin + 2 Hydrogen (R11943, EC 1.8.98.5). Catalysed by heterodisulfide reductase subunit A2: JCM14722_30740, JCM14722_30770, hdrA; heterodisulfide reductase subunit B2: JCM14722_30790, hdrB; heterodisulfide reductase subunit C2: JCM14722_30780, hdrC; F420-non-reducing hydrogenase iron-sulfur subunit: mvhD (JCM14722_30750), JCM14722_31320.
- Coenzyme M 7-mercaptoheptanoylthreonine-phosphate heterodisulfide <=> Coenzyme B + Coenzyme M. Coenzyme B + Coenzyme M + 2 Reduced ferredoxin + 2 CO2 + 2 H+ <=> Coenzyme M 7-mercaptoheptanoylthreonine-phosphate heterodisulfide + 2 Oxidized ferredoxin + 2 Formate (R11944, EC 1.8.98.6). Catalysed by formate dehydrogenase (coenzyme F420) beta subunit: JCM14722_30760; heterodisulfide reductase subunit A2: JCM14722_30740, JCM14722_30770, hdrA; heterodisulfide reductase subunit B2: JCM14722_30790, hdrB; heterodisulfide reductase subunit C2: JCM14722_30780, hdrC; F420-non-reducing hydrogenase iron-sulfur subunit: mvhD, JCM14722_31320.
- Anthraniloyl-CoA <=> 2-Methylquinolin-4-ol. Anthraniloyl-CoA + 2 Malonyl-CoA <=> 2-Methylquinolin-4-ol + 3 CO2 + 3 CoA (R12049, EC 2.3.1.-). Catalysed by acyl carrier protein: acpP (JCM14722_12550).
- Indoleglycerol phosphate <=> Indole. Indoleglycerol phosphate <=> Indole + D-Glyceraldehyde 3-phosphate (R02340, EC 4.2.1.20). Catalysed by tryptophan synthase alpha chain: trpA; tryptophan synthase beta chain: trpB-2; tryptophan synthase beta chain: trpB2.
- D-4'-Phosphopantothenate <=> (R)-4'-Phosphopantothenoyl-L-cysteine. CTP + D-4'-Phosphopantothenate + L-Cysteine <=> CMP + Diphosphate + (R)-4'-Phosphopantothenoyl-L-cysteine (R04231, EC 6.3.2.5). Catalysed by phosphopantothenoylcysteine decarboxylase / phosphopantothenate---cysteine ligase: coaBC (JCM14722_18090).
- (R)-4'-Phosphopantothenoyl-L-cysteine <=> Pantetheine 4'-phosphate. (R)-4'-Phosphopantothenoyl-L-cysteine <=> Pantetheine 4'-phosphate + CO2 (R03269, EC 4.1.1.36). Catalysed by phosphopantothenoylcysteine decarboxylase / phosphopantothenate---cysteine ligase: coaBC.
- Pantetheine 4'-phosphate <=> Dephospho-CoA. ATP + Pantetheine 4'-phosphate <=> Diphosphate + Dephospho-CoA (R03035, EC 2.7.7.3). Catalysed by pantetheine-phosphate adenylyltransferase: coaD (JCM14722_00590).
- Nitrogen <=> Ammonia. 16 ATP + Nitrogen + 8 Reduced ferredoxin + 8 H+ + 16 H2O <=> 16 Orthophosphate + 16 ADP + 8 Oxidized ferredoxin + 2 Ammonia + Hydrogen (R05185, EC 1.18.6.1). Catalysed by nitrogenase molybdenum-iron protein alpha chain: nifD (JCM14722_09810); nitrogenase iron protein NifH: nifH (JCM14722_09840); nitrogenase molybdenum-iron protein beta chain: nifK (JCM14722_09800).
- Hydroxylamine <=> Nitrite. Hydroxylamine + H2O + 4 Ferricytochrome c <=> Nitrite + 4 Ferrocytochrome c + 5 H+ (R10164, EC 1.7.2.6). Catalysed by hydroxylamine dehydrogenase: JCM14722_11600.
- 7,8-Dihydroneopterin 3'-triphosphate <=> 6-Carboxy-5,6,7,8-tetrahydropterin. 7,8-Dihydroneopterin 3'-triphosphate + H2O <=> 6-Carboxy-5,6,7,8-tetrahydropterin + Acetaldehyde + Triphosphate (R09959, EC 4.1.2.50). Catalysed by 6-pyruvoyltetrahydropterin/6-carboxytetrahydropterin synthase: JCM14722_21990.
- Acetate <=> Acetyl-CoA. ATP + Acetate + CoA <=> AMP + Diphosphate + Acetyl-CoA (R00235, EC 6.2.1.1). Catalysed by acetyl-CoA synthetase: acsA (JCM14722_20820), acs (JCM14722_20980), JCM14722_21490.
- CO2 <=> CO. CO + H2O + 2 Oxidized ferredoxin <=> CO2 + 2 Reduced ferredoxin + 2 H+ (R07157, EC 1.2.7.4). Catalysed by anaerobic carbon-monoxide dehydrogenase iron sulfur subunit: JCM14722_02510; anaerobic carbon-monoxide dehydrogenase catalytic subunit: cooS (JCM14722_28790).
- CO2 <=> Formate. Formate + NADP+ <=> CO2 + NADPH + H+ (R00134, EC 1.17.1.10). Catalysed by formate dehydrogenase (NADP+) beta subunit: JCM14722_04400, JCM14722_09200.
- 5,10-Methylenetetrahydrofolate <=> 5-Methyltetrahydrofolate. 5-Methyltetrahydrofolate + NAD+ <=> 5,10-Methylenetetrahydrofolate + NADH + H+ (R07168, EC 1.5.1.54). Catalysed by methylenetetrahydrofolate reductase (NADH): metF_1 (JCM14722_04670), metF_2 (JCM14722_25860).
- O-Phospho-4-hydroxy-L-threonine <=> 2-Amino-3-oxo-4-phosphonooxybutyrate. O-Phospho-4-hydroxy-L-threonine + NAD+ <=> 2-Amino-3-oxo-4-phosphonooxybutyrate + NADH + H+ (R05681, EC 1.1.1.262). Catalysed by 4-hydroxythreonine-4-phosphate dehydrogenase: JCM14722_28080.
- 2-Amino-3-oxo-4-phosphonooxybutyrate <=> 3-Amino-2-oxopropyl phosphate. 2-Amino-3-oxo-4-phosphonooxybutyrate <=> 3-Amino-2-oxopropyl phosphate + CO2 (R07406, EC 1.1.1.262). Catalysed by 4-hydroxythreonine-4-phosphate dehydrogenase: JCM14722_28080.
- 3-Amino-2-oxopropyl phosphate <=> Pyridoxine phosphate. 3-Amino-2-oxopropyl phosphate + 1-Deoxy-D-xylulose 5-phosphate <=> Pyridoxine phosphate + Orthophosphate + 2 H2O (R05838, EC 2.6.99.2). Catalysed by pyridoxine 5-phosphate synthase: pdxJ (JCM14722_01070).
- 2-Dehydro-3-deoxy-6-phospho-D-gluconate <=> D-Glyceraldehyde 3-phosphate + Pyruvate (R05605, EC 4.1.2.14). Catalysed by 2-dehydro-3-deoxyphosphogluconate aldolase / (4S)-4-hydroxy-2-oxoglutarate aldolase: JCM14722_25560.
- Thiamin monophosphate <=> Thiamine. Thiamin monophosphate + H2O <=> Thiamine + Orthophosphate (R02135, EC 3.1.3.100). Catalysed by ribosome biogenesis GTPase / thiamine phosphate phosphatase: yloQ (JCM14722_10640).
- (S)-Malate <=> Glyoxylate. (S)-Malate + CoA <=> Acetyl-CoA + H2O + Glyoxylate (R00472, EC 2.3.3.9). Catalysed by malate synthase: glcB (JCM14722_31230).
- Dethiobiotin <=> Biotin. Dethiobiotin + Sulfur donor + 2 S-Adenosyl-L-methionine + 2 e- + 2 H+ <=> Biotin + 2 L-Methionine + 2 5'-Deoxyadenosine (R01078, EC 2.8.1.6). Catalysed by biotin synthase: hydE (JCM14722_10530), bioB (JCM14722_13900).
- 7,8-Dihydroneopterin 3'-triphosphate <=> 6-Pyruvoyltetrahydropterin. 7,8-Dihydroneopterin 3'-triphosphate <=> 6-Pyruvoyltetrahydropterin + Triphosphate (R04286, EC 4.2.3.12). Catalysed by 6-pyruvoyltetrahydropterin/6-carboxytetrahydropterin synthase: JCM14722_21990.
- N-Acetyl-D-mannosamine 6-phosphate <=> N-Acetylneuraminate 9-phosphate. N-Acetylneuraminate 9-phosphate + Orthophosphate <=> N-Acetyl-D-mannosamine 6-phosphate + Phosphoenolpyruvate + H2O (R04435, EC 2.5.1.56, 2.5.1.57). Catalysed by sialic acid synthase: JCM14722_23280.
- (5-Formylfuran-3-yl)methyl phosphate <=> [5-(Aminomethyl)furan-3-yl]methyl phosphate. (5-Formylfuran-3-yl)methyl phosphate + L-Alanine <=> [5-(Aminomethyl)furan-3-yl]methyl phosphate + Pyruvate (R11038, EC 2.6.1.108). Catalysed by (5-formylfuran-3-yl)methyl phosphate transaminase: JCM14722_08700.
